One subsystem of Arthrobacter_CORRECTED (javiersolerasanchez/TFG_MicrobialCommunity), a genome-scale metabolic model of an organism or community that the file does not name: 6 reactions and 2 genes.
The model file names no subsystems; reactions are grouped by the subsystem or pathway that their identifiers have in BiGG, VMH, KEGG or MetaCyc, so a group may be only a fragment of its pathway.

- H+ [cytosol_0] + 3-Sulfinoalanine [cytosol] => CO2 [cytosol_0] + Hypotaurine [cytosol]. Reaction Added from: gene association: original name:3-Sulfino-L-alanine carboxy-lyase added from:Arthrobacter_aurescens_TC1_SEED_model (EC 4.1.1.15, 4.1.1.29), no gene assigned.
- H+ + L-Cysteate => CO2 + Taurine in the cytosol_0. Reaction Added from: gene association: original name:3-Sulfoalanine carboxy-lyase added from:Arthrobacter_aurescens_TC1_SEED_model (EC 4.1.1.-, 4.1.1.15, 4.1.1.29), no gene assigned.
- O2 + 2-Oxoglutarate + Taurine => CO2 + Succinate + Sulfite + Aminoacetaldehyde in the cytosol_0. Taurine, 2-oxoglutarate:O2 oxidoreductase (sulfite-forming) (EC 1.14.11.17), encoded by kb|g.684.peg.2580 or kb|g.684.peg.1935.
- H+ [cytosol_0] + Taurine [cytosol_0] + (5-L-Glutamyl)-peptide [cytosol] => 5-Glutamyl-taurine [cytosol] + Peptide [cytosol]. Reaction Added from: gene association: original name:(5-Glutamyl)-peptide:amino-acid 5-glutamyltransferase added from:Arthrobacter_aurescens_TC1_SEED_model (EC 2.3.2.2), no gene assigned.
- 2-Oxoglutarate [cytosol_0] + Taurine [cytosol_0] => L-Glutamate [cytosol_0] + Sulfoacetaldehyde [cytosol]. Reaction Added from: gene association: original name:Taurine:2-oxoglutarate aminotransferase added from:Arthrobacter_aurescens_TC1_SEED_model (EC 2.6.1.55), no gene assigned.
- H2O [cytosol_0] + NAD [cytosol_0] + Sulfoacetaldehyde [cytosol] => NADH [cytosol_0] + 2 H+ [cytosol_0] + Sulfoacetate [cytosol_0]. Reaction Added from: gene association: original name:sulfoacetaldehyde:NAD+ oxidoreductase added from:Arthrobacter_aurescens_TC1_SEED_model (EC 1.2.1.73), no gene assigned.

Genes: kb|g.684.peg.2580, kb|g.684.peg.1935

Subsystem: Taurine and hypotaurine metabolism